Oxidative phosphorylation - Legionella pneumophila subsp. pneumophila Philadelphia 1 (serogroup 1)
KEGG pathway lpn00190
Organism: Legionella pneumophila subsp. pneumophila Philadelphia 1 (serogroup 1) (Prokaryotes > Bacteria > other Gammaproteobacteria > Legionella)
Genes are placed on KEGG's reference pathway by orthology. The organism may not use every step.
Class: Metabolism > Energy metabolism

[Reactions]
- Succinate + Quinone => Fumarate + Hydroquinone. Quinone + Succinate <=> Hydroquinone + Fumarate (R02164, EC 1.3.5.1). Catalysed by succinate dehydrogenase flavoprotein subunit: sdhA (lpg0530); succinate dehydrogenase iron-sulfur subunit: sdhB (lpg0531); succinate dehydrogenase cytochrome b subunit: sdhC (lpg0528); succinate dehydrogenase membrane anchor subunit: sdhD (lpg0529).
- Ubiquinone + NADH + H+ => Ubiquinol + NAD+. Ubiquinone + NADH + H+ + 4 H+ <=> Ubiquinol + NAD+ + 4 H+ (R11945, EC 7.1.1.2). Catalysed by NADH-quinone oxidoreductase subunit A: nuoA (lpg2789); NADH-quinone oxidoreductase subunit B: nuoB2 (lpg2788); NADH-quinone oxidoreductase subunit C: nuoC (lpg2787); NADH-quinone oxidoreductase subunit D: nuoD (lpg2786); NADH-quinone oxidoreductase subunit E: lpg2785; NADH-quinone oxidoreductase subunit F: nuoF (lpg2784); NADH-quinone oxidoreductase subunit G: nuoG (lpg2783); NADH-quinone oxidoreductase subunit H: nuoH (lpg2782); NADH-quinone oxidoreductase subunit I: nuoI (lpg2781); NADH-quinone oxidoreductase subunit J: nuoJ (lpg2780); NADH-quinone oxidoreductase subunit K: nuoK (lpg2779); NADH-quinone oxidoreductase subunit L: nuoL (lpg2778); NADH-quinone oxidoreductase subunit M: nuoM (lpg2777); NADH-quinone oxidoreductase subunit N: nuoN (lpg2776).

[Other genes on the map]
- ndh (lpg0671): NADH dehydrogenase transmembrane protein [K03885; EC 1.6.5.9]
- petA (lpg2705): ubiquinol-cytochrome c reductase, iron-sulfur subunit [K00411; EC 7.1.1.8]
- petB (lpg2704): ubiquinol-cytochrome c reductase, cytochrome b [K00412]
- lpg2703: ubiquinol-cytochrome c reductase, cytochrome c1 [K00413]
- lpg0412: protoheme IX farnesyltransferase [K02257; EC 2.5.1.141]
- lpg2894: cytochrome c oxidase, subunit III [K02276; EC 7.1.1.9]
- lpg2896: cytochrome c oxidase, subunit I [K02274; EC 7.1.1.9]
- lpg2897: cytochrome c oxidase, subunit II [K02275; EC 7.1.1.9]
- coxG (lpg2895): cytochrome c oxidase, assembly transmembrane protein CoxG [K02258]
- lpg0411: cytochrome c oxidase assembly protein [K02259; EC 1.17.99.9]
- cydA (lpg0199): cytochrome D ubiquinol oxidase subunit I [K00425; EC 7.1.1.7]
- cydA-2 (lpg1202): cytochrome D ubiquinol oxidase, subunit I [K00425; EC 7.1.1.7]
- cydB (lpg1203): cytochrome D ubiquinol oxidase, subunit II [K00426; EC 7.1.1.7]
- qxtB (lpg0200): cytochrome D ubiquinol oxidase subunit II, cyanide insensitive [K00426; EC 7.1.1.7]
- lpg2984: F0F1-ATPase subunit alpha, ATP synthase alpha chain [K02111; EC 7.1.2.2, 7.2.2.1]
- lpg1048: ATP synthase F1, subunit alpha [K02111; EC 7.1.2.2, 7.2.2.1]
- atpD (lpg2982): H+-transporting two-sector ATPase, ATP synthase F1 subunit beta [K02112; EC 7.1.2.2, 7.2.2.1]
- atpD (lpg1054): ATP synthase F1, beta chain [K02112; EC 7.1.2.2, 7.2.2.1]
- atpG (lpg1047): ATP synthase gamma subunit C-terminus [K02115]
- atpG (lpg2983): ATP synthase gamma chain, ATP synthase F1 gamma chain [K02115]
- atpH (lpg2985): ATP synthase F1, delta subunit [K02113]
- atpC (lpg2981): ATP synthase epsilon chain, ATP synthase F1 epsilon subunit [K02114]
- lpg1053: F0F1-type ATP synthase epsilon subunit-like [K02114]
- atpB (lpg2988): ATP synthase F0, A subunit [K02108]
- atpA (lpg1051): ATP synthase subunit A [K02108]
- atpF (lpg2986): ATP synthase F0, B subunit [K02109]
- lpg1049: H(+) transporting ATP synthase, subunit B [K02109]
- atpE (lpg2987): ATP synthase F0, C subunit [K02110]
- lpg1050: ATP synthase C subunit (H+ transporting ATP synthase) [K02110]
- ppa (lpg2764): inorganic pyrophosphatase [K01507; EC 3.6.1.1]
- ppk (lpg0289): polyphosphate kinase [K00937; EC 2.7.4.1]

[Modules complete in this genome]
- NADH:quinone oxidoreductase, prokaryotes (M00144)
- Succinate dehydrogenase, prokaryotes (M00149)
- Cytochrome bc1 complex respiratory unit (M00151)
- Cytochrome c oxidase, prokaryotes (M00155)
- F-type ATPase, prokaryotes and chloroplasts (M00157)
